EMBL GEMs Muribaculum intestinale YL27: Xylan Metabolism
Organism: Muribaculum intestinale YL27
4 reactions and 2 genes.
The model file names no subsystems; reactions are grouped by the subsystem or pathway that their identifiers have in BiGG, VMH, KEGG or MetaCyc, so a group may be only a fragment of its pathway.

- H2O + Xylan (4 backbone units, 1 glcur side chain) ⇌ D-Glucuronate + Xylotetraose in the cytosol. Alpha-glucuronidase, de-branching xylan, no gene assigned.
- 3 H2O + Xylotetraose ⇌ 4 D-Xylose in the cytosol. Exo-xylosidase, encoded by A4V02_RS08670 [WP_068961073_1] or A4V02_RS09205 [WP_068961162_1].
- 2 H2O + Xylotriose ⇌ 3 D-Xylose in the cytosol. Exo-xylosidase, encoded by A4V02_RS08670 [WP_068961073_1] or A4V02_RS09205 [WP_068961162_1].
- H2O + Xylobiose ⇌ 2 D-Xylose in the cytosol. Exo-xylosidase, encoded by A4V02_RS08670 [WP_068961073_1] or A4V02_RS09205 [WP_068961162_1].